One subsystem of 2702.525 (emmamglass/bacterialvaginosis_interactions), a genome-scale metabolic model of Gardnerella vaginalis: 6 reactions and 5 genes.
The model file names no subsystems; reactions are grouped by the subsystem or pathway that their identifiers have in BiGG, VMH, KEGG or MetaCyc, so a group may be only a fragment of its pathway.
Identifiers like psyt:DSAG12_03462 are KEGG genes, often of other species, which seem to stand in for this genome's matching genes.

1. 5-fluorouridine:phosphate alpha-D-ribosyltransferase, EC 2.4.2.3
   5-FU + Ribose 1-phosphate → 5-Fluorouridine + Phosphate  (cytosol)
   Genes: psyt:DSAG12_03462

2. 6-Methylthiopurine 5'-Monophosphate Ribonucleotide:Diphosphate Phospho-D-Ribosyltransferase, EC 2.4.2.8
   6-Methylmercaptopurine + PRPP ⇌ 6-Methylthioinosine-5'-monophosphate + PPi + H+  (cytosol)
   Genes: gvg:HMPREF0421_20441

3. 6-Thioinosine 5'-Monophosphate:Diphosphate Phospho-D-Ribosyltransferase, EC 2.4.2.8
   Mercaptopurine + PRPP ⇌ 6-Thioinosine 5'-monophosphate + PPi + H+  (cytosol)
   Genes: gvg:HMPREF0421_20441

4. 6-thioinosine 5'-monophosphate:NAD+ oxidoreductase, EC 1.1.1.205
   6-Thioinosine 5'-monophosphate + H2O + NAD ⇌ 6-Thioxanthine 5'-monophosphate + NADH + H+  (cytosol)
   Genes: gvh:HMPREF9231_0768 or gvg:HMPREF0421_20943

5. 6-Thioxanthine 5'-Monophosphate:L-Glutamine Amido-Ligase (Amp-Forming), EC 6.3.5.2
   6-Thioxanthine 5'-monophosphate + H2O + ATP + L-Glutamine ⇌ 6-Thioguanosine monophosphate + PPi + AMP + L-Glutamate + 3 H+  (cytosol)
   Genes: gvh:HMPREF9231_0973

6. 6-Thioguanosine Monophosphate:Diphosphate Phospho-D-Ribosyltransferase, EC 2.4.2.8
   Thioguanine + PRPP ⇌ PPi + H+ + 6-Thioguanosine monophosphate  (cytosol)
   Genes: gvg:HMPREF0421_20441

Genes: gvh:HMPREF9231_0973, gvh:HMPREF9231_0768, gvg:HMPREF0421_20943, psyt:DSAG12_03462, gvg:HMPREF0421_20441

Subsystem: Drug metabolism - other enzymes